One subsystem of 179628.0 (lanl/friendlyNets), a genome-scale metabolic model of Clostridium thermopalmarium: 10 reactions and 8 genes.
The model file names no subsystems; reactions are grouped by the subsystem or pathway that their identifiers have in BiGG, VMH, KEGG or MetaCyc, so a group may be only a fragment of its pathway.

- 5-Methyltetrahydrofolate + NADP <=> 5-10-Methylenetetrahydrofolate + NADPH + H+ in the cytosol. 5-methyltetrahydrofolate:NADP+ oxidoreductase (EC 1.5.1.20), encoded by WP_061858239.1.
- NADP + 5-10-Methylenetetrahydrofolate <=> 5-10-Methenyltetrahydrofolate + NADPH in the cytosol. 5,10-methylenetetrahydrofolate:NADP+ oxidoreductase (EC 1.5.1.5), encoded by WP_061857387.1.
- H2O + 5-10-Methenyltetrahydrofolate <=> H+ + 10-Formyltetrahydrofolate in the cytosol. 5,10-Methenyltetrahydrofolate 5-hydrolase(decyclizing) (EC 3.5.4.9), encoded by WP_061857387.1.
- NH3 + 5-10-Methenyltetrahydrofolate => 5-Formiminotetrahydrofolate + 2 H+ in the cytosol. 5-Formiminotetrahydrofolate ammonia-lyase (cyclizing) (EC 4.3.1.4), encoded by WP_061857032.1.
- N-Formyl-GAR + 2 H+ + Tetrahydrofolate <=> GAR + H2O + 5-10-Methenyltetrahydrofolate in the cytosol. rxn03005 (EC 2.1.2.2), encoded by WP_061858694.1.
- H2O + 5-10-Methenyltetrahydrofolate <=> H+ + 5-Formyltetrahydrofolate in the cytosol. S-Aminomethyldihydrolipoylprotein:(6S)-tetrahydrofolate aminomethyltransferase (ammonia-forming) (EC 2.1.2.10), encoded by WP_061856993.1.
- 5-Formyltetrahydrofolate + ATP => ADP + Phosphate + 5-10-Methenyltetrahydrofolate in the cytosol. 5-Formyltetrahydrofolate cyclo-ligase (ADP-forming) (EC 6.3.3.2), encoded by WP_061857174.1.
- ATP + Formate + Tetrahydrofolate => ADP + Phosphate + 10-Formyltetrahydrofolate in the cytosol. Formate:tetrahydrofolate ligase (ADP-forming) (EC 6.3.4.3), encoded by WP_061858483.1.
- NADP + Tetrahydrofolate <=> NADPH + H+ + Dihydrofolate in the cytosol. 5,6,7,8-Tetrahydrofolate:NADP+ oxidoreductase (EC 1.5.1.3), encoded by WP_061858466.1.
- Dihydrofolate + NADP <=> Folate + NADPH + H+ in the cytosol. Dihydrofolate:NADP+ oxidoreductase (EC 1.5.1.3), encoded by WP_061858466.1.

Genes: WP_061858239.1, WP_061857387.1, WP_061857032.1, WP_061857174.1, WP_061858483.1, WP_061858694.1, WP_061856993.1, WP_061858466.1

Subsystem: One carbon pool by folate